One subsystem of KBase model GCF_000183425.1, a genome-scale metabolic model of Marivirga tractuosa DSM 4126: 4 reactions and 8 genes.
The model file names no subsystems; reactions are grouped by the subsystem or pathway that their identifiers have in BiGG, VMH, KEGG or MetaCyc, so a group may be only a fragment of its pathway.

1. 3-Hydroxypropionyl-CoA hydro-lyase, EC 4.2.1.116, 4.2.1.17
   3-Hydroxypropanoyl-CoA <-> H2O + Acrylyl-CoA  (cytosol)
   Genes: FTRAC_RS11700 and FTRAC_RS18575 and FTRAC_RS18025 and FTRAC_RS16615

2. L-aspartate 1-carboxy-lyase (beta-alanine-forming), EC 4.1.1.11, 4.1.1.15
   L-Aspartate + H+ -> CO2 + beta-Alanine  (cytosol)
   Genes: FTRAC_RS10260

3. 3-aminopropanal:NAD+ oxidoreductase, EC 1.2.1.-, 1.2.1.19, 1.2.1.3
   NADH + 2 H+ + beta-Alanine <-> H2O + NAD + 3-Aminopropanal  (cytosol)
   Genes: FTRAC_RS04790 and FTRAC_RS11135

4. (R)-Pantoate:beta-alanine ligase (AMP-forming), EC 6.3.2.1
   ATP + beta-Alanine + Pantoate -> PPi + AMP + 2 H+ + PAN  (cytosol)
   Genes: FTRAC_RS10265

Genes: FTRAC_RS11700, FTRAC_RS18575, FTRAC_RS18025, FTRAC_RS16615, FTRAC_RS10260, FTRAC_RS04790, FTRAC_RS11135, FTRAC_RS10265

Subsystem: beta-Alanine metabolism